KBase model GCF_000143845.1: Nicotinate and nicotinamide metabolism
Organism: Olsenella uli DSM 7084
10 reactions and 9 genes.
The model file names no subsystems; reactions are grouped by the subsystem or pathway that their identifiers have in BiGG, VMH, KEGG or MetaCyc, so a group may be only a fragment of its pathway.

1. N-Ribosylnicotinamide:orthophosphate ribosyltransferase, EC 2.4.2.1
   Phosphate + N-Ribosylnicotinamide <-> H+ + Nicotinamide + Ribose 1-phosphate  (cytosol)
   Genes: OLSU_RS07105 and deoD and deoD

2. Nicotinate D-ribonucleoside:orthophosphate ribosyltransferase, EC 2.4.2.1
   Phosphate + Nicotinate D-ribonucleoside <-> H+ + Niacin + Ribose 1-phosphate  (cytosol)
   Genes: OLSU_RS07105 and deoD and deoD

3. Nicotinate D-ribonucleotide:diphosphate phosphoribosyltransferase, EC 2.4.2.11
   PPi + Nicotinate ribonucleotide <-> PRPP + Niacin  (cytosol)
   Genes: OLSU_RS03710

4. Nicotinate-nucleotide:pyrophosphate phosphoribosyltransferase (carboxylating), EC 2.4.2.19
   H+ + PRPP + Quinolinate -> CO2 + PPi + Nicotinate ribonucleotide  (cytosol)
   Genes: nadC

5. ATP:nicotinamide-nucleotide adenylyltransferase, EC 2.7.7.1, 2.7.7.18
   ATP + Nicotinate ribonucleotide <-> PPi + Deamido-NAD  (cytosol)
   Genes: nadD

6. Deamido-NAD+:L-glutamine amido-ligase (AMP-forming), EC 6.3.5.1
   H2O + ATP + L-Glutamine + Deamido-NAD -> NAD + PPi + AMP + L-Glutamate + 2 H+  (cytosol)
   Genes: OLSU_RS00945

7. deamido-NAD+:ammonia ligase (AMP-forming), EC 6.3.1.5, 6.3.5.1
   ATP + NH3 + Deamido-NAD -> NAD + PPi + AMP + 2 H+  (cytosol)
   Genes: OLSU_RS00945

8. ATP:NAD+ 2'-phosphotransferase, EC 2.7.1.23
   ATP + NAD <-> NADP + ADP + H+  (cytosol)
   Genes: OLSU_RS05575

9. L-aspartate:oxygen oxidoreductase, EC 1.4.3.16
   O2 + L-Aspartate -> H2O2 + H+ + Iminoaspartate  (cytosol)
   Genes: OLSU_RS06940

10. glycerone phosphate:iminosuccinate alkyltransferase (cyclizing), EC 2.5.1.72
   Glycerone-phosphate + Iminoaspartate -> 2 H2O + Phosphate + Quinolinate  (cytosol)
   Genes: nadA

Genes: nadA, OLSU_RS00945, nadC, nadD, OLSU_RS07105, deoD, OLSU_RS03710, OLSU_RS05575, OLSU_RS06940